Glycine, serine and threonine metabolism - Salinibacterium sp. UTAS2018
KEGG pathway sala00260
Organism: Salinibacterium sp. UTAS2018 (Prokaryotes > Bacteria > Actinomycetota > Salinibacterium)
Genes are placed on KEGG's reference pathway by orthology. The organism may not use every step.
Only part of this genome's gene assignments is listed here.
Class: Metabolism > Amino acid metabolism

[Threonine biosynthesis, aspartate => homoserine => threonine (module M00018, complete in this genome)]
Step 1: L-Aspartate => 4-Phospho-L-aspartate. ATP + L-Aspartate <=> ADP + 4-Phospho-L-aspartate (R00480, EC 2.7.2.4). Catalysed by aspartate kinase: ESZ53_12210.
Step 2: 4-Phospho-L-aspartate => L-Aspartate 4-semialdehyde. L-Aspartate 4-semialdehyde + Orthophosphate + NADP+ <=> 4-Phospho-L-aspartate + NADPH + H+ (R02291, EC 1.2.1.11). Catalysed by aspartate-semialdehyde dehydrogenase: ESZ53_12215.
Step 3: L-Aspartate 4-semialdehyde <=> L-Homoserine. L-Homoserine + NAD+ <=> L-Aspartate 4-semialdehyde + NADH + H+ (R01773, EC 1.1.1.3). Catalysed by homoserine dehydrogenase: ESZ53_00885. Alternatively: L-Homoserine + NADP+ <=> L-Aspartate 4-semialdehyde + NADPH + H+ (R01775, EC 1.1.1.3). Catalysed by homoserine dehydrogenase: ESZ53_00885.
Step 4: L-Homoserine => O-Phospho-L-homoserine. ATP + L-Homoserine <=> ADP + O-Phospho-L-homoserine (R01771, EC 2.7.1.39). Catalysed by homoserine kinase: ESZ53_00875.
Step 5: O-Phospho-L-homoserine => L-Threonine. O-Phospho-L-homoserine + H2O <=> L-Threonine + Orthophosphate (R01466, EC 4.2.3.1). Catalysed by threonine synthase: ESZ53_00880.

[Serine biosynthesis, glycerate-3P => serine (module M00020, complete in this genome)]
Step 1: 3-Phospho-D-glycerate <=> 3-Phosphonooxypyruvate. 3-Phospho-D-glycerate + NAD+ <=> 3-Phosphonooxypyruvate + NADH + H+ (R01513, EC 1.1.1.95). Catalysed by D-3-phosphoglycerate dehydrogenase / 2-oxoglutarate reductase: ESZ53_05405.
Step 2: 3-Phosphonooxypyruvate <=> O-Phospho-L-serine. O-Phospho-L-serine + 2-Oxoglutarate <=> 3-Phosphonooxypyruvate + L-Glutamate (R04173, EC 2.6.1.52). Catalysed by phosphoserine aminotransferase: ESZ53_06200.
Step 3: O-Phospho-L-serine => L-Serine. O-Phospho-L-serine + H2O <=> L-Serine + Orthophosphate (R00582, EC 3.1.3.3). Catalysed by phosphoserine phosphatase: serB (ESZ53_02605).

[Glycine cleavage system (module M00621, complete in this genome)]
Step 1: Glycine + Lipoylprotein <=> [Protein]-S8-aminomethyldihydrolipoyllysine + CO2 (R03425, EC 1.4.4.2). Catalysed by glycine cleavage system P protein (glycine dehydrogenase): gcvP (ESZ53_13490); glycine cleavage system P protein (glycine dehydrogenase) subunit 1: ESZ53_10320; glycine cleavage system P protein (glycine dehydrogenase) subunit 2: ESZ53_10325.
Step 2: [Protein]-S8-aminomethyldihydrolipoyllysine + Tetrahydrofolate <=> Dihydrolipoylprotein + 5,10-Methylenetetrahydrofolate + Ammonia (R04125, EC 2.1.2.10). Catalysed by glycine cleavage system T protein (aminomethyltransferase): gcvT (ESZ53_13480).
Step 3: Dihydrolipoylprotein => Lipoylprotein. Dihydrolipoylprotein + NAD+ <=> Lipoylprotein + NADH + H+ (R03815, EC 1.8.1.4). Catalysed by dihydrolipoyl dehydrogenase: lpdA (ESZ53_03290).
Step 4: From the substrate of step 2: Glycine + Tetrahydrofolate => Ammonia + 5,10-Methylenetetrahydrofolate. Glycine + Tetrahydrofolate + NAD+ <=> 5,10-Methylenetetrahydrofolate + Ammonia + CO2 + NADH + H+ (R01221, EC 1.4.1.27). Catalysed by glycine cleavage system P protein (glycine dehydrogenase): gcvP; glycine cleavage system P protein (glycine dehydrogenase) subunit 1: ESZ53_10320; glycine cleavage system P protein (glycine dehydrogenase) subunit 2: ESZ53_10325; dihydrolipoyl dehydrogenase: lpdA; glycine cleavage system T protein (aminomethyltransferase): gcvT; glycine cleavage system H protein: gcvH (ESZ53_13485).

[Betaine degradation, bacteria, betaine => pyruvate (module M00975, partly present)]
Step 1: Betaine => N,N-Dimethylglycine. Reaction R13016.
Step 2: N,N-Dimethylglycine => Sarcosine. Reaction R01564 or R01565 or R13028.
Step 3: Sarcosine => Glycine. Sarcosine + H2O + Oxygen <=> Glycine + Formaldehyde + Hydrogen peroxide (R00610, EC 1.5.3.1). Catalysed by sarcosine oxidase: ESZ53_08100.
Step 4: Glycine <=> L-Serine. 5,10-Methylenetetrahydrofolate + Glycine + H2O <=> Tetrahydrofolate + L-Serine (R00945, EC 2.1.2.1). Catalysed by glycine hydroxymethyltransferase: ESZ53_06630.
Step 5: L-Serine => Pyruvate. L-Serine <=> Pyruvate + Ammonia (R00220, EC 4.3.1.17, 4.3.1.19). Catalysed by L-serine dehydratase: ESZ53_01155; threonine dehydratase: ESZ53_13270.

[Further reactions]
  L-Aspartate 4-semialdehyde => L-2,4-Diaminobutanoate. L-Glutamate + L-Aspartate 4-semialdehyde <=> 2-Oxoglutarate + L-2,4-Diaminobutanoate (R06977, EC 2.6.1.76). Catalysed by L-2,4-diaminobutyrate transaminase: ESZ53_10310.
  Betaine aldehyde => Betaine. Betaine aldehyde + NAD+ + H2O <=> Betaine + NADH + 2 H+ (R02565, EC 1.2.1.8). Catalysed by betaine-aldehyde dehydrogenase: ESZ53_00755.
  Betaine aldehyde => Betaine. Betaine aldehyde + NADP+ + H2O <=> Betaine + NADPH + 2 H+ (R02566, EC 1.2.1.8). Catalysed by betaine-aldehyde dehydrogenase: ESZ53_00755.
  Glycine <=> L-2-Amino-3-oxobutanoic acid. Acetyl-CoA + Glycine <=> CoA + L-2-Amino-3-oxobutanoic acid (R00371, EC 2.3.1.29). Catalysed by glycine C-acetyltransferase: ESZ53_11805.
  L-Threonine => 2-Oxobutanoate. L-Threonine <=> 2-Oxobutanoate + Ammonia (R00996, EC 4.3.1.19). Catalysed by threonine dehydratase: ESZ53_13270.
  L-Threonine => L-2-Amino-3-oxobutanoic acid. L-Threonine + NAD+ <=> L-2-Amino-3-oxobutanoic acid + NADH + H+ (R01465, EC 1.1.1.103). Catalysed by threonine 3-dehydrogenase: ESZ53_11810.
  L-Serine => L-Tryptophan. L-Serine + Indoleglycerol phosphate <=> L-Tryptophan + D-Glyceraldehyde 3-phosphate + H2O (R02722, EC 4.2.1.20). Catalysed by tryptophan synthase alpha chain: ESZ53_02830; tryptophan synthase beta chain: trpB (ESZ53_02835).
  D-Glycerate => 2-Phospho-D-glycerate. D-Glycerate + ATP <=> 2-Phospho-D-glycerate + ADP (R08572, EC 2.7.1.165). Catalysed by glycerate 2-kinase: ESZ53_04515.
  2-Phospho-D-glycerate <=> 3-Phospho-D-glycerate (R01518, EC 5.4.2.11). Catalysed by 2,3-bisphosphoglycerate-dependent phosphoglycerate mutase: ESZ53_06455.

[Modules complete in this genome]
  Serine biosynthesis, glycerate-3P => serine (M00020)
  Threonine biosynthesis, aspartate => homoserine => threonine (M00018)
  Glycine cleavage system (M00621)
